Phosphonate and phosphate metabolism in an organism or community that the file does not name
Subsystem of bigg_universe (cdanielmachado/carveme), a genome-scale metabolic model of an organism or community that the file does not name. It holds 5 reactions.
The model file names no subsystems; reactions are grouped by the subsystem or pathway that their identifiers have in BiGG, VMH, KEGG or MetaCyc, so a group may be only a fragment of its pathway.

- H2O + NAD+ + Phosphonate ⇌ 3 H+ + NADH + Phosphate in the cytosol. PHNO, no gene assigned.
- 3 H+ + Phosphoenolpyruvate ⇌ 3-Phosphonopyruvate in the cytosol. PPPM, no gene assigned.
- 3-Phosphonopyruvate ⇌ Phosphonoacetaldehyde + CO2 + 2 H+ in the cytosol. P3PCL, no gene assigned.
- Phosphonoacetaldehyde + H2O + H+ + NAD+ ⇌ NADH + Phosphonoacetate in the cytosol. PHHL2, no gene assigned.
- H2O + Phosphonoacetate ⇌ Acetate + 3 H+ + Phosphate in the cytosol. PHHL, no gene assigned.